Fatty acid metabolism - Dietzia psychralcaliphila
KEGG pathway dpc01212
Organism: Dietzia psychralcaliphila (Prokaryotes > Bacteria > Actinomycetota > Dietzia)
Derived from the reference map by orthology, which does not show that the pathway is active here.
Class: Pathway map

Fatty acid biosynthesis, elongation (module M00083, complete in this genome)
Step 1: Acetyl-[acyl-carrier protein] + Malonyl-[acyl-carrier protein] => Acetoacetyl-[acp]. Acetyl-[acyl-carrier protein] + Malonyl-[acyl-carrier protein] <=> Acetoacetyl-[acp] + CO2 + Acyl-carrier protein (R04355, EC 2.3.1.179, 2.3.1.-). Catalysed by 3-oxoacyl-[acyl-carrier-protein] synthase II: A6048_11375; fatty acid synthase, bacteria type: A6048_05175.
Step 2: Acetoacetyl-[acp] => (3R)-3-Hydroxybutanoyl-[acyl-carrier protein]. (3R)-3-Hydroxybutanoyl-[acyl-carrier protein] + NADP+ <=> Acetoacetyl-[acp] + NADPH + H+ (R04533, EC 1.1.1.100, 2.3.1.-). Catalysed by 3-oxoacyl-[acyl-carrier protein] reductase: A6048_03200, A6048_10550, A6048_11395, fabG (A6048_15250); fatty acid synthase, bacteria type: A6048_05175.
Step 3: (3R)-3-Hydroxybutanoyl-[acyl-carrier protein] => But-2-enoyl-[acyl-carrier protein]. (3R)-3-Hydroxybutanoyl-[acyl-carrier protein] <=> But-2-enoyl-[acyl-carrier protein] + H2O (R04428, EC 4.2.1.59, 2.3.1.-). Catalysed by 3-hydroxyacyl-[acyl-carrier-protein] dehydratase: A6048_11385; fatty acid synthase, bacteria type: A6048_05175.
Step 4: But-2-enoyl-[acyl-carrier protein] => Butyryl-[acp]. Butyryl-[acp] + NAD+ <=> But-2-enoyl-[acyl-carrier protein] + NADH + H+ (R04429, EC 2.3.1.-). Catalysed by fatty acid synthase, bacteria type: A6048_05175.
Step 5: Butyryl-[acp] + Malonyl-[acyl-carrier protein] => 3-Oxohexanoyl-[acp]. Butyryl-[acp] + Malonyl-[acyl-carrier protein] <=> 3-Oxohexanoyl-[acp] + CO2 + Acyl-carrier protein (R04952, EC 2.3.1.179, 2.3.1.-). Catalysed by 3-oxoacyl-[acyl-carrier-protein] synthase II: A6048_11375; fatty acid synthase, bacteria type: A6048_05175.
Step 6: 3-Oxohexanoyl-[acp] => (3R)-3-Hydroxyhexanoyl-[acyl-carrier protein]. (3R)-3-Hydroxyhexanoyl-[acyl-carrier protein] + NADP+ <=> 3-Oxohexanoyl-[acp] + NADPH + H+ (R04953, EC 1.1.1.100, 2.3.1.-). Catalysed by 3-oxoacyl-[acyl-carrier protein] reductase: A6048_03200, A6048_10550, A6048_11395, fabG; fatty acid synthase, bacteria type: A6048_05175.
Step 7: (3R)-3-Hydroxyhexanoyl-[acyl-carrier protein] => trans-Hex-2-enoyl-[acp]. (3R)-3-Hydroxyhexanoyl-[acyl-carrier protein] <=> trans-Hex-2-enoyl-[acp] + H2O (R04954, EC 4.2.1.59, 2.3.1.-). Catalysed by 3-hydroxyacyl-[acyl-carrier-protein] dehydratase: A6048_11385; fatty acid synthase, bacteria type: A6048_05175.
Step 8: trans-Hex-2-enoyl-[acp] => Hexanoyl-[acp]. Hexanoyl-[acp] + NAD+ <=> trans-Hex-2-enoyl-[acp] + NADH + H+ (R04955, EC 2.3.1.-). Catalysed by fatty acid synthase, bacteria type: A6048_05175.
Step 9: Hexanoyl-[acp] + Malonyl-[acyl-carrier protein] => 3-Oxooctanoyl-[acp]. Hexanoyl-[acp] + Malonyl-[acyl-carrier protein] <=> 3-Oxooctanoyl-[acp] + CO2 + Acyl-carrier protein (R04957, EC 2.3.1.179, 2.3.1.-). Catalysed by 3-oxoacyl-[acyl-carrier-protein] synthase II: A6048_11375; fatty acid synthase, bacteria type: A6048_05175.
Step 10: 3-Oxooctanoyl-[acp] => (3R)-3-Hydroxyoctanoyl-[acyl-carrier protein]. (3R)-3-Hydroxyoctanoyl-[acyl-carrier protein] + NADP+ <=> 3-Oxooctanoyl-[acp] + NADPH + H+ (R04536, EC 1.1.1.100, 2.3.1.-). Catalysed by 3-oxoacyl-[acyl-carrier protein] reductase: A6048_03200, A6048_10550, A6048_11395, fabG; fatty acid synthase, bacteria type: A6048_05175.
Step 11: (3R)-3-Hydroxyoctanoyl-[acyl-carrier protein] => trans-Oct-2-enoyl-[acp]. (3R)-3-Hydroxyoctanoyl-[acyl-carrier protein] <=> trans-Oct-2-enoyl-[acp] + H2O (R04537, EC 4.2.1.59, 2.3.1.-). Catalysed by 3-hydroxyacyl-[acyl-carrier-protein] dehydratase: A6048_11385; fatty acid synthase, bacteria type: A6048_05175.
Step 12: trans-Oct-2-enoyl-[acp] => Octanoyl-[acp]. Octanoyl-[acp] + NAD+ <=> trans-Oct-2-enoyl-[acp] + NADH + H+ (R04958, EC 2.3.1.-). Catalysed by fatty acid synthase, bacteria type: A6048_05175.
Step 13: Octanoyl-[acp] + Malonyl-[acyl-carrier protein] => 3-Oxodecanoyl-[acp]. Octanoyl-[acp] + Malonyl-[acyl-carrier protein] <=> 3-Oxodecanoyl-[acp] + CO2 + Acyl-carrier protein (R04960, EC 2.3.1.179, 2.3.1.-). Catalysed by 3-oxoacyl-[acyl-carrier-protein] synthase II: A6048_11375; fatty acid synthase, bacteria type: A6048_05175.
Step 14: 3-Oxodecanoyl-[acp] => (3R)-3-Hydroxydecanoyl-[acyl-carrier protein]. (3R)-3-Hydroxydecanoyl-[acyl-carrier protein] + NADP+ <=> 3-Oxodecanoyl-[acp] + NADPH (R04534, EC 1.1.1.100, 2.3.1.-). Catalysed by 3-oxoacyl-[acyl-carrier protein] reductase: A6048_03200, A6048_10550, A6048_11395, fabG; fatty acid synthase, bacteria type: A6048_05175.
Step 15: (3R)-3-Hydroxydecanoyl-[acyl-carrier protein] => trans-Dec-2-enoyl-[acp]. (3R)-3-Hydroxydecanoyl-[acyl-carrier protein] <=> trans-Dec-2-enoyl-[acp] + H2O (R04535, EC 4.2.1.59, 2.3.1.-). Catalysed by 3-hydroxyacyl-[acyl-carrier-protein] dehydratase: A6048_11385; fatty acid synthase, bacteria type: A6048_05175.
Step 16: trans-Dec-2-enoyl-[acp] => Decanoyl-[acp]. Decanoyl-[acp] + NAD+ <=> trans-Dec-2-enoyl-[acp] + NADH + H+ (R04961, EC 2.3.1.-). Catalysed by fatty acid synthase, bacteria type: A6048_05175.
Step 17: Decanoyl-[acp] + Malonyl-[acyl-carrier protein] => 3-Oxododecanoyl-[acp]. Decanoyl-[acp] + Malonyl-[acyl-carrier protein] <=> 3-Oxododecanoyl-[acp] + CO2 + Acyl-carrier protein (R04963, EC 2.3.1.179, 2.3.1.-). Catalysed by 3-oxoacyl-[acyl-carrier-protein] synthase II: A6048_11375; fatty acid synthase, bacteria type: A6048_05175.
Step 18: 3-Oxododecanoyl-[acp] => (3R)-3-Hydroxydodecanoyl-[acyl-carrier protein]. (3R)-3-Hydroxydodecanoyl-[acyl-carrier protein] + NADP+ <=> 3-Oxododecanoyl-[acp] + NADPH + H+ (R04964, EC 1.1.1.100, 2.3.1.-). Catalysed by 3-oxoacyl-[acyl-carrier protein] reductase: A6048_03200, A6048_10550, A6048_11395, fabG; fatty acid synthase, bacteria type: A6048_05175.
Step 19: (3R)-3-Hydroxydodecanoyl-[acyl-carrier protein] => trans-Dodec-2-enoyl-[acp]. (3R)-3-Hydroxydodecanoyl-[acyl-carrier protein] <=> trans-Dodec-2-enoyl-[acp] + H2O (R04965, EC 4.2.1.59, 2.3.1.-). Catalysed by 3-hydroxyacyl-[acyl-carrier-protein] dehydratase: A6048_11385; fatty acid synthase, bacteria type: A6048_05175.
Step 20: trans-Dodec-2-enoyl-[acp] => Dodecanoyl-[acyl-carrier protein]. Dodecanoyl-[acyl-carrier protein] + NAD+ <=> trans-Dodec-2-enoyl-[acp] + NADH + H+ (R04724, EC 2.3.1.-). Catalysed by fatty acid synthase, bacteria type: A6048_05175.
Step 21: Dodecanoyl-[acyl-carrier protein] + Malonyl-[acyl-carrier protein] => 3-Oxotetradecanoyl-[acp]. Dodecanoyl-[acyl-carrier protein] + Malonyl-[acyl-carrier protein] <=> 3-Oxotetradecanoyl-[acp] + CO2 + Acyl-carrier protein (R04726, EC 2.3.1.179, 2.3.1.-). Catalysed by 3-oxoacyl-[acyl-carrier-protein] synthase II: A6048_11375; fatty acid synthase, bacteria type: A6048_05175.
Step 22: 3-Oxotetradecanoyl-[acp] => (3R)-3-Hydroxytetradecanoyl-[acyl-carrier protein]. (3R)-3-Hydroxytetradecanoyl-[acyl-carrier protein] + NADP+ <=> 3-Oxotetradecanoyl-[acp] + NADPH + H+ (R04566, EC 1.1.1.100, 2.3.1.-). Catalysed by 3-oxoacyl-[acyl-carrier protein] reductase: A6048_03200, A6048_10550, A6048_11395, fabG; fatty acid synthase, bacteria type: A6048_05175.
Step 23: (3R)-3-Hydroxytetradecanoyl-[acyl-carrier protein] => trans-Tetradec-2-enoyl-[acp]. (3R)-3-Hydroxytetradecanoyl-[acyl-carrier protein] <=> trans-Tetradec-2-enoyl-[acp] + H2O (R04568, EC 4.2.1.59, 2.3.1.-). Catalysed by 3-hydroxyacyl-[acyl-carrier-protein] dehydratase: A6048_11385; fatty acid synthase, bacteria type: A6048_05175.
Step 24: trans-Tetradec-2-enoyl-[acp] => Tetradecanoyl-[acp]. Tetradecanoyl-[acp] + NAD+ <=> trans-Tetradec-2-enoyl-[acp] + NADH + H+ (R04966, EC 2.3.1.-). Catalysed by fatty acid synthase, bacteria type: A6048_05175.
Step 25: Tetradecanoyl-[acp] + Malonyl-[acyl-carrier protein] => 3-Oxohexadecanoyl-[acp]. Tetradecanoyl-[acp] + Malonyl-[acyl-carrier protein] <=> 3-Oxohexadecanoyl-[acp] + CO2 + Acyl-carrier protein (R04968, EC 2.3.1.179, 2.3.1.-). Catalysed by 3-oxoacyl-[acyl-carrier-protein] synthase II: A6048_11375; fatty acid synthase, bacteria type: A6048_05175.
Step 26: 3-Oxohexadecanoyl-[acp] => (3R)-3-Hydroxypalmitoyl-[acyl-carrier protein]. (3R)-3-Hydroxypalmitoyl-[acyl-carrier protein] + NADP+ <=> 3-Oxohexadecanoyl-[acp] + NADPH + H+ (R04543, EC 1.1.1.100, 2.3.1.-). Catalysed by 3-oxoacyl-[acyl-carrier protein] reductase: A6048_03200, A6048_10550, A6048_11395, fabG; fatty acid synthase, bacteria type: A6048_05175.
Step 27: (3R)-3-Hydroxypalmitoyl-[acyl-carrier protein] => trans-Hexadec-2-enoyl-[acp]. (3R)-3-Hydroxypalmitoyl-[acyl-carrier protein] <=> trans-Hexadec-2-enoyl-[acp] + H2O (R04544, EC 4.2.1.59, 2.3.1.-). Catalysed by 3-hydroxyacyl-[acyl-carrier-protein] dehydratase: A6048_11385; fatty acid synthase, bacteria type: A6048_05175.
Step 28: trans-Hexadec-2-enoyl-[acp] => Hexadecanoyl-[acp]. Hexadecanoyl-[acp] + NAD+ <=> trans-Hexadec-2-enoyl-[acp] + NADH + H+ (R04969, EC 2.3.1.-). Catalysed by fatty acid synthase, bacteria type: A6048_05175.

beta-Oxidation (module M00087, complete in this genome)
Step 1: Palmitoyl-CoA => trans-Hexadec-2-enoyl-CoA. Palmitoyl-CoA + FAD <=> trans-Hexadec-2-enoyl-CoA + FADH2 (R01279, EC 1.3.3.6, 1.3.8.7, 1.3.8.8). Catalysed by acyl-CoA oxidase: A6048_02325; acyl-CoA dehydrogenase: A6048_02540, A6048_02545, A6048_04910, A6048_10585, A6048_12505, A6048_13125, A6048_15810, A6048_15935; long-chain-acyl-CoA dehydrogenase: A6048_04885, A6048_06185.
Step 2: trans-Hexadec-2-enoyl-CoA <=> (S)-3-Hydroxyhexadecanoyl-CoA. (S)-3-Hydroxyhexadecanoyl-CoA <=> trans-Hexadec-2-enoyl-CoA + H2O (R04738, EC 4.2.1.17). Catalysed by enoyl-CoA hydratase: A6048_03785; 3-hydroxyacyl-CoA dehydrogenase / enoyl-CoA hydratase / 3-hydroxybutyryl-CoA epimerase: A6048_03870, A6048_17365.
Step 3: (S)-3-Hydroxyhexadecanoyl-CoA <=> 3-Oxopalmitoyl-CoA. (S)-3-Hydroxyhexadecanoyl-CoA + NAD+ <=> 3-Oxopalmitoyl-CoA + NADH + H+ (R04737, EC 1.1.1.35). Catalysed by 3-hydroxyacyl-CoA dehydrogenase / enoyl-CoA hydratase / 3-hydroxybutyryl-CoA epimerase: A6048_03870, A6048_17365.
Step 4: 3-Oxopalmitoyl-CoA <=> Tetradecanoyl-CoA + Acetyl-CoA. Tetradecanoyl-CoA + Acetyl-CoA <=> CoA + 3-Oxopalmitoyl-CoA (R03991, EC 2.3.1.16). Catalysed by acetyl-CoA acyltransferase: A6048_03220, A6048_03275, A6048_10580, A6048_13135.
Step 5: Tetradecanoyl-CoA => trans-Tetradec-2-enoyl-CoA. Tetradecanoyl-CoA + FAD <=> trans-Tetradec-2-enoyl-CoA + FADH2 (R03990, EC 1.3.3.6, 1.3.8.7, 1.3.8.8). Catalysed by acyl-CoA oxidase: A6048_02325; acyl-CoA dehydrogenase: A6048_02540, A6048_02545, A6048_04910, A6048_10585, A6048_12505, A6048_13125, A6048_15810, A6048_15935; long-chain-acyl-CoA dehydrogenase: A6048_04885, A6048_06185.
Step 6: trans-Tetradec-2-enoyl-CoA <=> (S)-3-Hydroxytetradecanoyl-CoA. (S)-3-Hydroxytetradecanoyl-CoA <=> trans-Tetradec-2-enoyl-CoA + H2O (R04740, EC 4.2.1.17). Catalysed by enoyl-CoA hydratase: A6048_03785; 3-hydroxyacyl-CoA dehydrogenase / enoyl-CoA hydratase / 3-hydroxybutyryl-CoA epimerase: A6048_03870, A6048_17365.
Step 7: (S)-3-Hydroxytetradecanoyl-CoA <=> 3-Oxotetradecanoyl-CoA. (S)-3-Hydroxytetradecanoyl-CoA + NAD+ <=> 3-Oxotetradecanoyl-CoA + NADH (R04739, EC 1.1.1.35). Catalysed by 3-hydroxyacyl-CoA dehydrogenase / enoyl-CoA hydratase / 3-hydroxybutyryl-CoA epimerase: A6048_03870, A6048_17365.
Step 8: 3-Oxotetradecanoyl-CoA <=> Lauroyl-CoA + Acetyl-CoA. Lauroyl-CoA + Acetyl-CoA <=> CoA + 3-Oxotetradecanoyl-CoA (R03858, EC 2.3.1.16). Catalysed by acetyl-CoA acyltransferase: A6048_03220, A6048_03275, A6048_10580, A6048_13135.
Step 9: Lauroyl-CoA => 2-trans-Dodecenoyl-CoA. Lauroyl-CoA + FAD <=> 2-trans-Dodecenoyl-CoA + FADH2 (R03857, EC 1.3.3.6, 1.3.8.7, 1.3.8.8). Catalysed by acyl-CoA oxidase: A6048_02325; acyl-CoA dehydrogenase: A6048_02540, A6048_02545, A6048_04910, A6048_10585, A6048_12505, A6048_13125, A6048_15810, A6048_15935; long-chain-acyl-CoA dehydrogenase: A6048_04885, A6048_06185.
Step 10: 2-trans-Dodecenoyl-CoA <=> (S)-3-Hydroxydodecanoyl-CoA. (S)-3-Hydroxydodecanoyl-CoA <=> 2-trans-Dodecenoyl-CoA + H2O (R04170, EC 4.2.1.17). Catalysed by enoyl-CoA hydratase: A6048_03785; 3-hydroxyacyl-CoA dehydrogenase / enoyl-CoA hydratase / 3-hydroxybutyryl-CoA epimerase: A6048_03870, A6048_17365.
Step 11: (S)-3-Hydroxydodecanoyl-CoA <=> 3-Oxododecanoyl-CoA. (S)-3-Hydroxydodecanoyl-CoA + NAD+ <=> 3-Oxododecanoyl-CoA + NADH + H+ (R04741, EC 1.1.1.35). Catalysed by 3-hydroxyacyl-CoA dehydrogenase / enoyl-CoA hydratase / 3-hydroxybutyryl-CoA epimerase: A6048_03870, A6048_17365.
Step 12: 3-Oxododecanoyl-CoA <=> Decanoyl-CoA + Acetyl-CoA. Decanoyl-CoA + Acetyl-CoA <=> CoA + 3-Oxododecanoyl-CoA (R04742, EC 2.3.1.16). Catalysed by acetyl-CoA acyltransferase: A6048_03220, A6048_03275, A6048_10580, A6048_13135.
Step 13: Decanoyl-CoA => trans-Dec-2-enoyl-CoA. Decanoyl-CoA + FAD <=> trans-Dec-2-enoyl-CoA + FADH2 (R04754, EC 1.3.3.6, 1.3.8.7, 1.3.8.8). Catalysed by acyl-CoA oxidase: A6048_02325; acyl-CoA dehydrogenase: A6048_02540, A6048_02545, A6048_04910, A6048_10585, A6048_12505, A6048_13125, A6048_15810, A6048_15935; long-chain-acyl-CoA dehydrogenase: A6048_04885, A6048_06185.
Step 14: trans-Dec-2-enoyl-CoA <=> (S)-Hydroxydecanoyl-CoA. (S)-Hydroxydecanoyl-CoA <=> trans-Dec-2-enoyl-CoA + H2O (R04744, EC 4.2.1.17). Catalysed by enoyl-CoA hydratase: A6048_03785; 3-hydroxyacyl-CoA dehydrogenase / enoyl-CoA hydratase / 3-hydroxybutyryl-CoA epimerase: A6048_03870, A6048_17365.
Step 15: (S)-Hydroxydecanoyl-CoA <=> 3-Oxodecanoyl-CoA. Reaction R04743. No gene is listed for this step.
Step 16: 3-Oxodecanoyl-CoA <=> Octanoyl-CoA + Acetyl-CoA. Octanoyl-CoA + Acetyl-CoA <=> CoA + 3-Oxodecanoyl-CoA (R03778, EC 2.3.1.16). Catalysed by acetyl-CoA acyltransferase: A6048_03220, A6048_03275, A6048_10580, A6048_13135.
Step 17: Octanoyl-CoA => trans-Oct-2-enoyl-CoA. Octanoyl-CoA + FAD <=> trans-Oct-2-enoyl-CoA + FADH2 (R03777, EC 1.3.3.6, 1.3.8.7, 1.3.8.8). Catalysed by acyl-CoA oxidase: A6048_02325; acyl-CoA dehydrogenase: A6048_02540, A6048_02545, A6048_04910, A6048_10585, A6048_12505, A6048_13125, A6048_15810, A6048_15935; long-chain-acyl-CoA dehydrogenase: A6048_04885, A6048_06185.
Step 18: trans-Oct-2-enoyl-CoA <=> (S)-3-Hydroxyoctanoyl-CoA. (S)-3-Hydroxyoctanoyl-CoA <=> trans-Oct-2-enoyl-CoA + H2O (R04746, EC 4.2.1.17). Catalysed by enoyl-CoA hydratase: A6048_03785; 3-hydroxyacyl-CoA dehydrogenase / enoyl-CoA hydratase / 3-hydroxybutyryl-CoA epimerase: A6048_03870, A6048_17365.
Step 19: (S)-3-Hydroxyoctanoyl-CoA <=> 3-Oxooctanoyl-CoA. (S)-3-Hydroxyoctanoyl-CoA + NAD+ <=> 3-Oxooctanoyl-CoA + NADH + H+ (R04745, EC 1.1.1.35). Catalysed by 3-hydroxyacyl-CoA dehydrogenase / enoyl-CoA hydratase / 3-hydroxybutyryl-CoA epimerase: A6048_03870, A6048_17365.
Step 20: 3-Oxooctanoyl-CoA <=> Hexanoyl-CoA + Acetyl-CoA. Hexanoyl-CoA + Acetyl-CoA <=> CoA + 3-Oxooctanoyl-CoA (R04747, EC 2.3.1.16). Catalysed by acetyl-CoA acyltransferase: A6048_03220, A6048_03275, A6048_10580, A6048_13135.
Step 21: Hexanoyl-CoA => trans-Hex-2-enoyl-CoA. Hexanoyl-CoA + FAD <=> trans-Hex-2-enoyl-CoA + FADH2 (R04751, EC 1.3.3.6, 1.3.8.7, 1.3.8.8). Catalysed by acyl-CoA oxidase: A6048_02325; acyl-CoA dehydrogenase: A6048_02540, A6048_02545, A6048_04910, A6048_10585, A6048_12505, A6048_13125, A6048_15810, A6048_15935; long-chain-acyl-CoA dehydrogenase: A6048_04885, A6048_06185.
Step 22: trans-Hex-2-enoyl-CoA <=> (S)-Hydroxyhexanoyl-CoA. (S)-Hydroxyhexanoyl-CoA <=> trans-Hex-2-enoyl-CoA + H2O (R04749, EC 4.2.1.17). Catalysed by enoyl-CoA hydratase: A6048_03785; 3-hydroxyacyl-CoA dehydrogenase / enoyl-CoA hydratase / 3-hydroxybutyryl-CoA epimerase: A6048_03870, A6048_17365.
Step 23: (S)-Hydroxyhexanoyl-CoA <=> 3-Oxohexanoyl-CoA. (S)-Hydroxyhexanoyl-CoA + NAD+ <=> 3-Oxohexanoyl-CoA + NADH + H+ (R04748, EC 1.1.1.35). Catalysed by 3-hydroxyacyl-CoA dehydrogenase / enoyl-CoA hydratase / 3-hydroxybutyryl-CoA epimerase: A6048_03870, A6048_17365.
Step 24: 3-Oxohexanoyl-CoA <=> Butanoyl-CoA + Acetyl-CoA. Acetyl-CoA + Butanoyl-CoA <=> CoA + 3-Oxohexanoyl-CoA (R01177, EC 2.3.1.16, 2.3.1.9). Catalysed by acetyl-CoA C-acetyltransferase: A6048_03220, A6048_03275, A6048_03305, A6048_03865, A6048_05540, A6048_09790, A6048_10525, A6048_10750, A6048_15245, A6048_17370; acetyl-CoA acyltransferase: A6048_03220, A6048_03275, A6048_10580, A6048_13135.
Step 25: Butanoyl-CoA <=> Crotonoyl-CoA. Butanoyl-CoA + FAD <=> FADH2 + Crotonoyl-CoA (R01175, EC 1.3.3.6, 1.3.8.7). Catalysed by acyl-CoA oxidase: A6048_02325; acyl-CoA dehydrogenase: A6048_02540, A6048_02545, A6048_04910, A6048_10585, A6048_12505, A6048_13125, A6048_15810, A6048_15935.
Step 26: Crotonoyl-CoA <=> (S)-3-Hydroxybutanoyl-CoA. (S)-3-Hydroxybutanoyl-CoA <=> Crotonoyl-CoA + H2O (R03026, EC 4.2.1.17). Catalysed by enoyl-CoA hydratase: A6048_03785; 3-hydroxyacyl-CoA dehydrogenase / enoyl-CoA hydratase / 3-hydroxybutyryl-CoA epimerase: A6048_03870, A6048_17365.
Step 27: (S)-3-Hydroxybutanoyl-CoA <=> Acetoacetyl-CoA. (S)-3-Hydroxybutanoyl-CoA + NAD+ <=> Acetoacetyl-CoA + NADH + H+ (R01975, EC 1.1.1.35). Catalysed by 3-hydroxyacyl-CoA dehydrogenase / enoyl-CoA hydratase / 3-hydroxybutyryl-CoA epimerase: A6048_03870, A6048_17365.
Step 28: Acetoacetyl-CoA <=> Acetyl-CoA. 2 Acetyl-CoA <=> CoA + Acetoacetyl-CoA (R00238, EC 2.3.1.16, 2.3.1.9). Catalysed by acetyl-CoA C-acetyltransferase: A6048_03220, A6048_03275, A6048_03305, A6048_03865, A6048_05540, A6048_09790, A6048_10525, A6048_10750, A6048_15245, A6048_17370; acetyl-CoA acyltransferase: A6048_03220, A6048_03275, A6048_10580, A6048_13135.

Fatty acid biosynthesis, initiation (module M00082, complete in this genome)
Step 1: Acetyl-CoA => Malonyl-CoA. ATP + Acetyl-CoA + HCO3- <=> ADP + Orthophosphate + Malonyl-CoA (R00742, EC 6.4.1.2). Catalysed by acetyl-CoA carboxylase biotin carboxyl carrier protein: A6048_04745; acetyl-CoA/propionyl-CoA/long-chain acyl-CoA carboxylase, biotin carboxylase, biotin carboxyl carrier protein: A6048_04540; acetyl-CoA/propionyl-CoA carboxylase carboxyl transferase subunit: A6048_05945.
Step 2: Malonyl-CoA => Malonyl-[acyl-carrier protein]. Malonyl-CoA + Acyl-carrier protein <=> CoA + Malonyl-[acyl-carrier protein] (R01626, EC 2.3.1.39, 2.3.1.-). Catalysed by [acyl-carrier-protein] S-malonyltransferase: A6048_05955, A6048_11355; fatty acid synthase, bacteria type: A6048_05175.
Step 3: From the substrate of step 1: Acetyl-CoA => Acetyl-[acyl-carrier protein]. Acetyl-CoA + Acyl-carrier protein <=> CoA + Acetyl-[acyl-carrier protein] (R01624, EC 2.3.1.-). Catalysed by fatty acid synthase, bacteria type: A6048_05175.
Step 4: Acetyl-[acyl-carrier protein] + Malonyl-[acyl-carrier protein] => Acetoacetyl-[acp]. Reaction R04355 (A6048_11375, A6048_05175), as in step 1 of module M00083.

Further reactions
(6Z,9Z,12Z,15Z,18Z,21Z)-Tetracosahexaenoyl-CoA => (2E,6Z,9Z,12Z,15Z,18Z,21Z)-Tetracosaheptaenoyl-CoA. (6Z,9Z,12Z,15Z,18Z,21Z)-Tetracosahexaenoyl-CoA + Oxygen <=> (2E,6Z,9Z,12Z,15Z,18Z,21Z)-Tetracosaheptaenoyl-CoA + Hydrogen peroxide (R07934, EC 1.3.3.6). Catalysed by acyl-CoA oxidase: A6048_02325.
(6Z,9Z,12Z,15Z,18Z)-Tetracosapentaenoyl-CoA => (2E,6Z,9Z,12Z,15Z,18Z)-Tetracosahexaenoyl-CoA. (6Z,9Z,12Z,15Z,18Z)-Tetracosapentaenoyl-CoA + Oxygen <=> (2E,6Z,9Z,12Z,15Z,18Z)-Tetracosahexaenoyl-CoA + Hydrogen peroxide (R07950, EC 1.3.3.6). Catalysed by acyl-CoA oxidase: A6048_02325.
Hexadecanoic acid => Palmitoyl-CoA. ATP + Hexadecanoic acid + CoA <=> AMP + Palmitoyl-CoA + Diphosphate (R01280, EC 6.2.1.3). Catalysed by long-chain-fatty-acid---CoA ligase: A6048_01115, A6048_01120, A6048_02055, A6048_03325, A6048_06255, A6048_14325.
Hexadecanoyl-[acp] => 3-Oxostearoyl-[acp]. Hexadecanoyl-[acp] + Malonyl-[acyl-carrier protein] <=> 3-Oxostearoyl-[acp] + Acyl-carrier protein + CO2 (R07762, EC 2.3.1.179, 2.3.1.-). Catalysed by 3-oxoacyl-[acyl-carrier-protein] synthase II: A6048_11375; fatty acid synthase, bacteria type: A6048_05175.
3-Oxostearoyl-[acp] => (3R)-3-Hydroxyoctadecanoyl-[acyl-carrier protein]. 3-Oxostearoyl-[acp] + NADPH + H+ <=> (3R)-3-Hydroxyoctadecanoyl-[acyl-carrier protein] + NADP+ (R07763, EC 1.1.1.100, 2.3.1.-). Catalysed by 3-oxoacyl-[acyl-carrier protein] reductase: A6048_03200, A6048_10550, A6048_11395, fabG; fatty acid synthase, bacteria type: A6048_05175.
(3R)-3-Hydroxyoctadecanoyl-[acyl-carrier protein] => (2E)-Octadecenoyl-[acp]. (3R)-3-Hydroxyoctadecanoyl-[acyl-carrier protein] <=> (2E)-Octadecenoyl-[acp] + H2O (R07764, EC 2.3.1.-). Catalysed by 3-hydroxyacyl-[acyl-carrier-protein] dehydratase: A6048_11385; fatty acid synthase, bacteria type: A6048_05175.
(2E)-Octadecenoyl-[acp] => Octadecanoyl-[acyl-carrier protein]. (2E)-Octadecenoyl-[acp] + NADH + H+ <=> Octadecanoyl-[acyl-carrier protein] + NAD+ (R07765, EC 2.3.1.-). Catalysed by fatty acid synthase, bacteria type: A6048_05175.
Hexadecanoyl-[acp] => Palmitoyl-CoA. Hexadecanoyl-[acp] + CoA <=> Palmitoyl-CoA + Acyl-carrier protein (R10700, EC 2.3.1.-). Catalysed by fatty acid synthase, bacteria type: A6048_05175.
Links Stearoyl-CoA and Oleoyl-CoA. Stearoyl-CoA + NADPH + H+ + Oxygen <=> Oleoyl-CoA + NADP+ + 2 H2O (R12048, EC 1.14.19.-). Catalysed by NADPH-dependent stearoyl-CoA 9-desaturase: A6048_00745, A6048_04415, A6048_15355; stearoyl-CoA 9-desaturase NADPH oxidoreductase: A6048_04420, A6048_04710.

Modules complete in this genome
beta-Oxidation, acyl-CoA synthesis (M00086)
Fatty acid biosynthesis, initiation (M00082)
Fatty acid biosynthesis, elongation (M00083)
beta-Oxidation (M00087)
